One subsystem of AGORA2 Streptococcus agalactiae GB00887, a genome-scale metabolic model of Streptococcus agalactiae GB00887, version 2.01: 7 reactions and 1 gene.

1. Ferrochelatase, Cytosol
   Fe2+ + Protoporphyrin -> 2 proton + Protoheme  (cytosol)

2. glutamate-1-semialdehyde aminotransferase, EC 5.4.3.8
   L-Glutamate 1-semialdehyde <-> 5-Amino-4-oxopentanoate  (cytosol)

3. Porphobilinogen Synthase, EC 4.2.1.24
   2 5-Amino-4-oxopentanoate -> 2 Water + proton + Porphobilinogen  (cytosol)

4. Hydroxymethylbilane Synthase, EC 2.5.1.61, 4.3.1.8
   Water + 4 Porphobilinogen -> Hydroxymethylbilane + 4 Ammonium  (cytosol)

5. Uroporphyrinogen-Iii Synthase, EC 4.2.1.75
   Hydroxymethylbilane -> Water + Uroporphyrinogen III  (cytosol)

6. Uroporphyrinogen Decarboxylase (Uroporphyrinogen Iii), EC 4.1.1.37
   4 proton + Uroporphyrinogen III -> 4 Carbon dioxide + Coproporphyrinogen III  (cytosol)

7. Coproporphyrinogen Oxidase (O2 Required), EC 1.3.3.3
   Coproporphyrinogen III + 2 proton + O2 -> 2 Carbon dioxide + 2 Water + Protoporphyrinogen IX  (cytosol)
   Genes: SAG0345_RS117785

Subsystem: Heme synthesis